Aminobenzoate degradation in Azorhizobium caulinodans (strain ATCC 43989 / DSM 5975 / ORS 571)
Subsystem of Path2Models BMID000000140621, a genome-scale metabolic model of Azorhizobium caulinodans (strain ATCC 43989 / DSM 5975 / ORS 571). It holds 13 reactions and 30 genes.
The model assigns no subsystems; reactions are grouped by the KEGG pathway of their KEGG reaction, so a group may be only a fragment of its pathway. Arrows are two-way because the pipeline did not curate directions.

reaction | equation | compartment | EC | gene rule | PMID
MNXR1863_i: (S)-3-Hydroxybutanoyl-CoA hydro-lyase | H2O + crotonoyl-CoA(4-) <=> (S)-3-hydroxybutanoyl-CoA(4-) | intracellular | 4.2.1.-, 4.2.1.116, 4.2.1.17, 4.2.1.55 | AZC_0802 or AZC_1544 or MetaCyc_GJF3_189_MONOMER or MetaCyc_GJF3_811_MONOMER or MetaCyc_GJF3_946_MONOMER or MetaCyc_GJF3_1549_MONOMER or MetaCyc_GJF3_1562_MONOMER or MetaCyc_GJF3_1832_MONOMER or MetaCyc_GJF3_2214_MONOMER or MetaCyc_GJF3_2450_MONOMER or MetaCyc_GJF3_2531_MONOMER or MetaCyc_GJF3_2901_MONOMER or MetaCyc_GJF3_2908_MONOMER or MetaCyc_GJF3_3225_MONOMER or MetaCyc_GJF3_4657_MONOMER | -
MNXR60528_i: R07833 | CoA + 3-hydroxy-5- oxohexanoyl-CoA <=> acetyl-CoA(4-) + (S)-3-hydroxybutanoyl-CoA(4-) | intracellular | 2.3.1.- | AZC_0705 | -
MNXR6332_i: 4-Nitrophenyl phosphate phosphohydrolase | H2O + 4-nitrophenyl phosphate <=> H(+) + 4-nitrophenolate + phosphate | intracellular | 3.1.3.1, 3.1.3.2, 3.1.3.41 | AZC_2985 or AZC_0944 or AZC_4319 | -
MNXR59817_i: Parathion,reduced-flavoprotein:oxygen oxidoreductase | H2O + an oxidized flavoprotein + paraoxon + sulfur <=> a reduced flavoprotein + parathion + dioxygen | intracellular | 1.14.14.1 | AZC_3520 | -
MNXR59580_i: anthranilyl-CoA,NADH:oxygen oxidoreductase (de-aromatizing) | H2O + 2 NAD(+) + 2-Amino-5-oxo-cyclohex-1-enecarboxy-CoA <=> H(+) + 2 NADH(2-) + anthraniloyl-CoA(4-) + dioxygen | intracellular | 1.14.13.40 | AZC_3190 | -
MNXR56763_i: anthranilyl-CoA,NADH:oxygen oxidoreductase (de-aromatizing) | H2O + 2 NADP(+) + 2-Amino-5-oxo-cyclohex-1-enecarboxy-CoA <=> H(+) + anthraniloyl-CoA(4-) + dioxygen + 2 NADPH | intracellular | 1.14.13.40 | AZC_3190 | -
MNXR8589_i: Anthranilate:CoA ligase (AMP-forming) | diphosphate(3-) + anthraniloyl-CoA(4-) + AMP <=> CoA + anthranilate + ATP | intracellular | 6.2.1.32 | AZC_3184 | -
MNXR59251_i: Benzoyl phosphate phosphohydrolase | H2O + Benzoyl phosphate <=> 2 H(+) + benzoate + phosphate | intracellular | 3.6.1.7 | AZC_2316 | -
MNXR9872_i: Nitrile aminohydrolase | 2 H2O + benzonitrile <=> NH4(+) + benzoate | intracellular | 3.5.5.1, 3.5.5.5, 3.5.5.7 | AZC_1804 | -
MNXR9831_i: Acylamide aminohydrolase | H2O + benzamide <=> NH4(+) + benzoate | intracellular | 3.5.1.13, 3.5.1.4, 3.5.5.1 | AZC_2578 or AZC_3312 | -
MNXR10761_i: benzamide hydro-lyase | H2O + benzonitrile <=> benzamide | intracellular | 4.2.1.84 | AZC_3797 or AZC_3798 | -
MNXR8588_i: 4-Hydroxybenzoate:CoA ligase (AMP-forming) | diphosphate(3-) + AMP + 4-hydroxybenzoyl-CoA(4-) <=> CoA + 4-hydroxybenzoate + ATP | intracellular | 6.2.1.27 | AZC_3186 | -
MNXR22516_i: 2-pyrone-4,6-dicarboxylate lactonohydrolase | H(+) + (1E)-4-oxobut-1-ene-1,2,4-tricarboxylate <=> 2-oxo-2H-pyran-4,6-dicarboxylate + H2O | intracellular | 3.1.1.57 | MetaCyc_GJF3_3262_MONOMER | -